Path2Models BMID000000142182: Taurine and hypotaurine metabolism
Organism: Mesorhizobium australicum (strain LMG 24608 / HAMBI 3006 / WSM2073)
3 reactions and 9 genes.
The model assigns no subsystems; reactions are grouped by the KEGG pathway of their KEGG reaction, so a group may be only a fragment of its pathway. Arrows are two-way because the pipeline did not curate directions.

1. L-Alanine:NAD+ oxidoreductase (deaminating), EC 1.4.1.1
   H2O + L-alanine zwitterion + NAD(+) <=> H(+) + NADH(2-) + NH4(+) + pyruvate  (intracellular)
   Genes: ald or MESAU_RS04655 or MESAU_RS17460

2. L-glutamate:NAD+ oxidoreductase (deaminating), EC 1.4.1.2, 1.4.1.3, 1.4.1.4
   H2O + NAD(+) + L-glutamate <=> H(+) + NADH(2-) + NH4(+) + 2-oxoglutarate  (intracellular)
   Genes: MESAU_RS05885 or gltB or MESAU_RS09530 or MESAU_RS11255 or MESAU_RS16335

3. (5-L-glutamyl)-peptide:taurine 5-glutamyltransferase, EC 2.3.2.2
   taurine + (5-L-Glutamyl)-peptide <=> a peptide + 5-Glutamyl-taurine  (intracellular)
   Genes: ggt or ggt

Genes: ald, MESAU_RS04655, MESAU_RS17460, MESAU_RS05885, gltB, MESAU_RS09530, MESAU_RS11255, MESAU_RS16335, ggt